One subsystem of Path2Models BMID000000141210, a genome-scale metabolic model of Fibrobacter succinogenes (strain ATCC 19169 / S85): 2 reactions and 1 gene.
The model assigns no subsystems; reactions are grouped by the KEGG pathway of their KEGG reaction, so a group may be only a fragment of its pathway. Arrows are two-way because the pipeline did not curate directions.

- pyruvate + acetaldehyde <-> 4-hydroxy-2-oxopentanoate in the intracellular. 4-hydroxy-2-oxopentanoate pyruvate-lyase (acetaldehyde-forming) (EC 4.1.3.39), encoded by Fisuc_2032.
- pyruvate + propanal <-> 4-hydroxy-2-oxohexanoate in the intracellular. R05298 (EC 4.1.3.-, 4.1.3.39), encoded by Fisuc_2032.

Subsystem: Xylene degradation